A KEGG organism pathway
Organism: Bifidobacterium longum subsp. longum GT15 (Prokaryotes > Bacteria > Actinomycetota > Bifidobacterium)
Derived from the reference map by orthology, which does not show that the pathway is active here.
Only part of this genome's gene assignments is listed here.

Reactions:
- L-Tyrosine => L-Tyrosyl-tRNA(Tyr). ATP + L-Tyrosine + tRNA(Tyr) <=> AMP + Diphosphate + L-Tyrosyl-tRNA(Tyr) (R02918, EC 6.1.1.1). Catalysed by tyrosyl-tRNA synthetase: BLGT_03710.
- L-Alanine => L-Alanyl-tRNA. ATP + L-Alanine + tRNA(Ala) <=> AMP + Diphosphate + L-Alanyl-tRNA (R03038, EC 6.1.1.7). Catalysed by alanyl-tRNA synthetase: BLGT_04665.
- L-Asparaginyl-tRNA(Asn) => L-Aspartyl-tRNA(Asn). L-Asparaginyl-tRNA(Asn) + L-Glutamate + Orthophosphate + ADP <=> L-Aspartyl-tRNA(Asn) + L-Glutamine + ATP + H2O (R04212, EC 6.3.5.6). Catalysed by aspartyl-tRNA(Asn)/glutamyl-tRNA(Gln) amidotransferase subunit A: BLGT_01445; aspartyl-tRNA(Asn)/glutamyl-tRNA(Gln) amidotransferase subunit B: BLGT_01450; aspartyl-tRNA(Asn)/glutamyl-tRNA(Gln) amidotransferase subunit C: BLGT_01440.
- L-Cysteine => L-Cysteinyl-tRNA(Cys). ATP + L-Cysteine + tRNA(Cys) <=> AMP + Diphosphate + L-Cysteinyl-tRNA(Cys) (R03650, EC 6.1.1.16). Catalysed by cysteinyl-tRNA synthetase: BLGT_02020.
- Glutaminyl-tRNA => L-Glutamyl-tRNA(Gln). Glutaminyl-tRNA + L-Glutamate + Orthophosphate + ADP <=> L-Glutamyl-tRNA(Gln) + L-Glutamine + ATP + H2O (R03905, EC 6.3.5.7). Catalysed by aspartyl-tRNA(Asn)/glutamyl-tRNA(Gln) amidotransferase subunit A: BLGT_01445; aspartyl-tRNA(Asn)/glutamyl-tRNA(Gln) amidotransferase subunit B: BLGT_01450; aspartyl-tRNA(Asn)/glutamyl-tRNA(Gln) amidotransferase subunit C: BLGT_01440.
- Glycine => Glycyl-tRNA(Gly). ATP + Glycine + tRNA(Gly) <=> AMP + Diphosphate + Glycyl-tRNA(Gly) (R03654, EC 6.1.1.14). Catalysed by glycyl-tRNA synthetase: BLGT_07125.
- L-Histidine => L-Histidyl-tRNA(His). ATP + L-Histidine + tRNA(His) <=> AMP + Diphosphate + L-Histidyl-tRNA(His) (R03655, EC 6.1.1.21). Catalysed by histidyl-tRNA synthetase: BLGT_07650.
- L-Isoleucine => L-Isoleucyl-tRNA(Ile). ATP + L-Isoleucine + tRNA(Ile) <=> AMP + Diphosphate + L-Isoleucyl-tRNA(Ile) (R03656, EC 6.1.1.5). Catalysed by isoleucyl-tRNA synthetase: ileS (BLGT_07895).
- L-Leucine => L-Leucyl-tRNA. ATP + L-Leucine + tRNA(Leu) <=> AMP + Diphosphate + L-Leucyl-tRNA (R03657, EC 6.1.1.4). Catalysed by leucyl-tRNA synthetase: BLGT_06170.
- L-Lysine => L-Lysyl-tRNA. ATP + L-Lysine + tRNA(Lys) <=> AMP + Diphosphate + L-Lysyl-tRNA (R03658, EC 6.1.1.6). Catalysed by lysyl-tRNA synthetase, class II: BLGT_08605.
- L-Methionine => L-Methionyl-tRNA. ATP + L-Methionine + tRNA(Met) <=> AMP + Diphosphate + L-Methionyl-tRNA (R03659, EC 6.1.1.10). Catalysed by methionyl-tRNA synthetase: BLGT_09810.
- L-Methionyl-tRNA + 10-Formyltetrahydrofolate <=> Tetrahydrofolate + N-Formylmethionyl-tRNA (R03940, EC 2.1.2.9). Catalysed by methionyl-tRNA formyltransferase: BLGT_07865.
- L-Phenylalanine => L-Phenylalanyl-tRNA(Phe). ATP + L-Phenylalanine + tRNA(Phe) <=> AMP + Diphosphate + L-Phenylalanyl-tRNA(Phe) (R03660, EC 6.1.1.20). Catalysed by phenylalanyl-tRNA synthetase alpha chain: BLGT_03625; phenylalanyl-tRNA synthetase beta chain: BLGT_03630.
- L-Proline => L-Prolyl-tRNA(Pro). ATP + L-Proline + tRNA(Pro) <=> AMP + Diphosphate + L-Prolyl-tRNA(Pro) (R03661, EC 6.1.1.15). Catalysed by prolyl-tRNA synthetase: BLGT_08160.
- L-Serine => L-Seryl-tRNA(Ser). ATP + L-Serine + tRNA(Ser) <=> AMP + Diphosphate + L-Seryl-tRNA(Ser) (R03662, EC 6.1.1.11). Catalysed by seryl-tRNA synthetase: BLGT_08700.
- L-Threonine => L-Threonyl-tRNA(Thr). ATP + L-Threonine + tRNA(Thr) <=> AMP + Diphosphate + L-Threonyl-tRNA(Thr) (R03663, EC 6.1.1.3). Catalysed by threonyl-tRNA synthetase: thrS (BLGT_05515).
- L-Tryptophan => L-Tryptophanyl-tRNA(Trp). ATP + L-Tryptophan + tRNA(Trp) <=> AMP + Diphosphate + L-Tryptophanyl-tRNA(Trp) (R03664, EC 6.1.1.2). Catalysed by tryptophanyl-tRNA synthetase: BLGT_00500.
- L-Valine => L-Valyl-tRNA(Val). ATP + L-Valine + tRNA(Val) <=> AMP + Diphosphate + L-Valyl-tRNA(Val) (R03665, EC 6.1.1.9). Catalysed by valyl-tRNA synthetase: valS (BLGT_01495).
- L-Aspartate => L-Aspartyl-tRNA(Asp). tRNA(Asp) + L-Aspartate + ATP <=> L-Aspartyl-tRNA(Asp) + Diphosphate + AMP (R05577, EC 6.1.1.12). Catalysed by aspartyl-tRNA synthetase: aspS (BLGT_07645).
- L-Glutamate => L-Glutamyl-tRNA(Glu). tRNA(Glu) + L-Glutamate + ATP <=> L-Glutamyl-tRNA(Glu) + Diphosphate + AMP (R05578, EC 6.1.1.17). Catalysed by glutamyl-tRNA synthetase: BLGT_01130.
- L-Serine => L-Seryl-tRNA(Sec). ATP + L-Serine + tRNA(Sec) <=> AMP + Diphosphate + L-Seryl-tRNA(Sec) (R08218, EC 6.1.1.11). Catalysed by seryl-tRNA synthetase: BLGT_08700.

Other genes on the map:
- BLGT_05805: tRNA-Asn [K14220]
- BLGT_08400: tRNA-Asp [K14221]

The pathway described above: Aminoacyl-tRNA biosynthesis - Bifidobacterium longum subsp. longum GT15
KEGG pathway blz00970
Class: Genetic Information Processing > Translation
